Murein Recycling in Bradyrhizobium japonicum
Subsystem of Bradyrhizobium japonicum_GCF_001887695.1 (jmcamza/biotech-strains-gems), a genome-scale metabolic model of Bradyrhizobium japonicum. It holds 26 reactions and 20 genes.
The model file names no subsystems; reactions are grouped by the subsystem or pathway that their identifiers have in BiGG, VMH, KEGG or MetaCyc, so a group may be only a fragment of its pathway.

- H2O + Two disacharide linked murein units, pentapeptide crosslinked tetrapeptide (A2pm->D-ala) (middle of chain) => Two linked disacharide pentapeptide and tetrapeptide murein units (uncrosslinked, middle of chain) in the periplasm. Murein D,D-endopeptidase (murein5px4p) (periplasm), encoded by WP_071916935.1.
- H2O + Three disacharide linked murein units (tetrapeptide crosslinked tetrapeptide (A2pm->D-ala) & tetrapeptide corsslinked tetrapeptide (A2pm->D-ala)) (middle of chain) => Three disacharide linked murein units (tetrapeptide crosslinked tetrapeptide (A2pm->D-ala), one uncrosslinked tetrapaptide) (middle of chain) in the periplasm. Murein D,D-endopeptidase (murein4px4px4p) (periplasm), encoded by WP_071916935.1.
- Three disacharide linked murein units (tetrapeptide crosslinked tetrapeptide (A2pm->D-ala), one uncrosslinked tetrapaptide) (middle of chain) => N-Acetyl-D-glucosamine(anhydrous)N-Acetylmuramyl-tetrapeptide + Two disacharide linked murein units, tetrapeptide corsslinked tetrapeptide (A2pm->D-ala) (middle of chain) in the periplasm. Murein lytic transglycosylase (murein4px4p4p) (periplasm), encoded by WP_071908768.1 or WP_071913172.1 or WP_071913658.1 or WP_071915578.1 or WP_077231079.1.
- N-Acetyl-D-glucosamine(anhydrous)N-Acetylmuramyl-tetrapeptide + H2O => L-alanine-D-glutamate-meso-2,6-diaminoheptanedioate-D-alanine + N-Acetyl-D-glucosamine(anhydrous)N-Acetylmuramic acid in the periplasm. N-Acetyl-D-glucosamine(anhydrous)N-Acetylmuramyl-tetrapeptide amidase (periplasm), encoded by WP_071909027.1 or WP_071914356.1.
- N-Acetyl-D-glucosamine(anhydrous)N-Acetylmuramic acid [periplasm] + H+ [periplasm] => N-Acetyl-D-glucosamine(anhydrous)N-Acetylmuramic acid [cytosol] + H+ [cytosol]. GlcNAc-anhMurNAc transport in via proton symport (periplasm), encoded by WP_071909182.1.
- N-Acetyl-D-glucosamine(anhydrous)N-Acetylmuramic acid + H2O => N-Acetyl-D-glucosamine + 1,6-anhydrous-N-Acetylmuramate in the cytosol. N-Acetyl-D-glucosamine(anhydrous)N-Acetylmuramyl beta -1,4-N-acetylglucosaminidase, encoded by WP_071913611.1.
- N-Acetyl-D-glucosamine + ATP => N-Acetyl-D-glucosamine 6-phosphate + ADP + H+ in the cytosol. N-acetylglucosamine kinase (EC 2.7.1.59), no gene assigned.
- 1,6-anhydrous-N-Acetylmuramate + ATP + H2O => N-acetylmuramate 6-phosphate + ADP + H+ in the cytosol. 1,6-anhydrous-N-Acetylmuramate kinase, encoded by WP_063983525.1.
- N-Acetyl-D-glucosamine(anhydrous)N-Acetylmuramyl-tetrapeptide [periplasm] + H+ [periplasm] => N-Acetyl-D-glucosamine(anhydrous)N-Acetylmuramyl-tetrapeptide [cytosol] + H+ [cytosol]. GlcNAc-anhMurNAc tetrapeptide transport in via proton symport (periplasm), encoded by WP_071909182.1.
- N-Acetyl-D-glucosamine(anhydrous)N-Acetylmuramyl-tetrapeptide + H2O => L-alanine-D-glutamate-meso-2,6-diaminoheptanedioate-D-alanine + N-Acetyl-D-glucosamine(anhydrous)N-Acetylmuramic acid in the cytosol. N-Acetyl-D-glucosamine(anhydrous)N-Acetylmuramyl-tetrapeptide amidase, encoded by WP_071917202.1.
- L-alanine-D-glutamate-meso-2,6-diaminoheptanedioate-D-alanine + H2O => L-alanine-D-glutamate-meso-2,6-diaminoheptanedioate + D-Alanine in the cytosol. Tetrapeptide L,D-carboxypeptidase, no gene assigned.
- L-alanine-D-glutamate-meso-2,6-diaminoheptanedioate + H2O => Meso-2,6-Diaminoheptanedioate + L-alanine-D-glutamate in the cytosol. L-alanyl-gamma-D-glutamyl-meso-diaminopimelate hydrolase, no gene assigned.
- L-alanine-D-glutamate <=> L-alanine-L-glutamate in the cytosol. L-alanyl-gamma-glutamate epimerase (EC 5.1.1.20), encoded by WP_071912124.1.
- L-alanine-L-glutamate + H2O => L-Alanine + L-Glutamate in the cytosol. L-alanyl-gamma-L-glutamate peptidase (EC 3.4.13.18), encoded by WP_071916024.1.
- N-Acetyl-D-glucosamine(anhydrous)N-Acetylmuramyl-tetrapeptide + H2O => N-Acetyl-D-glucosamine + 1,6-anhydrous-N-Acetylmuramyl-tetrapeptide in the cytosol. N-Acetyl-D-glucosamine(anhydrous)N-Acetylmuramyl-tetrapeptide beta -1,4-N-acetylglucosaminidase, encoded by WP_071913611.1.
- 1,6-anhydrous-N-Acetylmuramyl-tetrapeptide + H2O => L-alanine-D-glutamate-meso-2,6-diaminoheptanedioate-D-alanine + 1,6-anhydrous-N-Acetylmuramate in the cytosol. Anhydrous-N-Acetylmuramyl-tetrapeptide amidase, encoded by WP_071917202.1.
- H2O + Two disacharide linked murein units, tetrapeptide corsslinked tetrapeptide (A2pm->D-ala) (middle of chain) => Two linked disacharide tetrapeptide murein units (uncrosslinked, middle of chain) in the periplasm. Murein D,D-endopeptidase (murein4px4p) (periplasm), encoded by WP_071916935.1.
- Two linked disacharide tetrapeptide murein units (uncrosslinked, middle of chain) => 2 N-Acetyl-D-glucosamine(anhydrous)N-Acetylmuramyl-tetrapeptide in the periplasm. Murein lytic transglycosylase (murein4p4p) (periplasm), encoded by WP_071908768.1 or WP_071913172.1 or WP_071913658.1 or WP_071915578.1 or WP_077231079.1.
- H2O + Two disacharide linked murein units, pentapeptide corsslinked tripeptide (A2pm->A2pm) (middle of chain) => Two linked disacharide pentapeptide and tripeptide murein units (uncrosslinked, middle of chain) in the periplasm. Murein L,D-endopeptidase (murein5px3p) (periplasm), encoded by WP_071908898.1 or WP_071909681.1 or WP_071913619.1 or WP_071914334.1 or WP_071916572.1 or WP_071917738.1.
- Two linked disacharide tetrapeptide and tripeptide murein units (uncrosslinked, middle of chain) => N-Acetyl-D-glucosamine(anhydrous)N-Acetylmuramyl-tripeptide + N-Acetyl-D-glucosamine(anhydrous)N-Acetylmuramyl-tetrapeptide in the periplasm. Murein lytic transglycosylase (murein4p3p) (periplasm), encoded by WP_071908768.1 or WP_071913172.1 or WP_071913658.1 or WP_071915578.1 or WP_077231079.1.
- N-Acetyl-D-glucosamine(anhydrous)N-Acetylmuramyl-tripeptide + H2O => L-alanine-D-glutamate-meso-2,6-diaminoheptanedioate + N-Acetyl-D-glucosamine(anhydrous)N-Acetylmuramic acid in the periplasm. N-Acetyl-D-glucosamine(anhydrous)N-Acetylmuramyl-tripeptide amidase (periplasm), encoded by WP_071909027.1 or WP_071914356.1.
- N-Acetyl-D-glucosamine(anhydrous)N-Acetylmuramyl-tripeptide [periplasm] + H+ [periplasm] => N-Acetyl-D-glucosamine(anhydrous)N-Acetylmuramyl-tripeptide [cytosol] + H+ [cytosol]. GlcNAc-anhMurNAc tripeptide transport in via proton symport (periplasm), encoded by WP_071909182.1.
- N-Acetyl-D-glucosamine(anhydrous)N-Acetylmuramyl-tripeptide + H2O => L-alanine-D-glutamate-meso-2,6-diaminoheptanedioate + N-Acetyl-D-glucosamine(anhydrous)N-Acetylmuramic acid in the cytosol. N-Acetyl-D-glucosamine(anhydrous)N-Acetylmuramyl-tripeptide amidase, encoded by WP_071917202.1.
- N-Acetyl-D-glucosamine(anhydrous)N-Acetylmuramyl-tripeptide + H2O => N-Acetyl-D-glucosamine + 1,6-anhydrous-N-Acetylmuramyl-tripeptide in the cytosol. N-Acetyl-D-glucosamine(anhydrous)N-Acetylmuramyl-tripeptide beta -1,4-N-acetylglucosaminidase, encoded by WP_071913611.1.
- 1,6-anhydrous-N-Acetylmuramyl-tripeptide + H2O => L-alanine-D-glutamate-meso-2,6-diaminoheptanedioate + 1,6-anhydrous-N-Acetylmuramate in the cytosol. Anhydrous-N-Acetylmuramyl-tripeptide amidase, encoded by WP_071917202.1.
- Two linked disacharide tripeptide murein units (uncrosslinked, middle of chain) => 2 N-Acetyl-D-glucosamine(anhydrous)N-Acetylmuramyl-tripeptide in the periplasm. Murein lytic transglycosylase (murein3p3p) (periplasm), encoded by WP_071908768.1 or WP_071913172.1 or WP_071913658.1 or WP_071915578.1 or WP_077231079.1.

Genes: WP_071917202.1, WP_071909027.1, WP_071914356.1, WP_071913611.1, WP_071909182.1, WP_071912124.1, WP_063983525.1, WP_071916024.1, WP_071916935.1, WP_071908898.1, WP_071909681.1, WP_071913619.1, WP_071914334.1, WP_071916572.1, WP_071917738.1, WP_071908768.1, WP_071913172.1, WP_071913658.1, WP_071915578.1, WP_077231079.1